Glycerolipid metabolism in Campylobacter jejuni subsp. jejuni 00-2426
Subsystem of 1380767.3 (emmamglass/PATHGENN), a genome-scale metabolic model of Campylobacter jejuni subsp. jejuni 00-2426. It holds 4 reactions and 5 genes.
The model file names no subsystems; reactions are grouped by the subsystem or pathway that their identifiers have in BiGG, VMH, KEGG or MetaCyc, so a group may be only a fragment of its pathway.
The model names genes by KEGG entries, such as pom:MED152_04280. These are probably homologs, not this organism's own genes.

- Phosphatidylglycerol + Diglucosyl-diacylglycerol <=> Glycerophosphoglycoglycerolipid + 1,2-Diacyl-sn-glycerol in the cytosol. Phosphatidylglycerol:Membrane-Derived-Oligosaccharide-D-Glucose Glycerophosphotransferase (EC 2.7.8.20), encoded by pom:MED152_04280 or rxy:Rxyl_0854.
- 1,2-Diacyl-sn-glycerol + ATP <=> 1,2-diacyl-sn-glycerol 3-phosphate + ADP + H+ in the cytosol. ATP:1,2-diacylglycerol 3-phosphotransferase (EC 2.7.1.107), encoded by apr:Apre_0330 or cjej:N564_00242.
- UDP-glucose + 1,2-Diacyl-sn-glycerol <=> Glcbeta1->3acyl2Gro + UDP in the cytosol. UDPglucose:1,2-diacylglycerol 3-D-glucosyltransferase (EC 2.4.1.157, 2.4.1.336), encoded by mpz:Marpi_0366.
- Glycerol + ATP <=> ADP + H+ + Glycerol-3-phosphate in the cytosol. ATP:glycerol 3-phosphotransferase (EC 2.7.1.30), no gene assigned.